One subsystem of Mergem of draft translated to metanetx (mergem v1.1.0) (natJimenez/eukaryo_methods), a genome-scale metabolic model of an organism or community that the file does not name: 3 reactions and 5 genes.
The model file names no subsystems; reactions are grouped by the subsystem or pathway that their identifiers have in BiGG, VMH, KEGG or MetaCyc, so a group may be only a fragment of its pathway.

reaction | equation | compartment | EC | gene rule | PMID
acetyl-CoA carboxylase | ATP + acetyl-CoA + hydrogencarbonate -> ADP + phosphate + malonyl-CoA + H+ | cytosol | - | gp_EGV__NINE____FOUR____NINE____TWO____ZERO______FOUR____SIX______ONE__ or gp_EGV__NINE____SEVEN____THREE____SEVEN____TWO______FOUR____SIX______ONE__ or gp_EGW__ONE____ZERO____SIX____TWO____ONE______FOUR____SIX______ONE__ | -
[acyl-carrier-protein] S-malonyltransferase | malonyl-CoA + a soluble [acyl-carrier protein] -> CoA + a malonyl-[acp] | cytosol | - | gp_EGW__ZERO____THREE____THREE____TWO____ZERO______FOUR____SIX______ONE__ | -
acetoacetyl-[acp] synthase | an acetyl-[acp] + a malonyl-[acp] + H+ -> a soluble [acyl-carrier protein] + an acetoacetyl-[acp] + CO2 | cytosol | - | gp_EGV__NINE____TWO____TWO____SIX____ONE______FOUR____SIX______ONE__ | -

Genes: gp_EGV__NINE____TWO____TWO____SIX____ONE______FOUR____SIX______ONE__, gp_EGV__NINE____FOUR____NINE____TWO____ZERO______FOUR____SIX______ONE__, gp_EGV__NINE____SEVEN____THREE____SEVEN____TWO______FOUR____SIX______ONE__, gp_EGW__ONE____ZERO____SIX____TWO____ONE______FOUR____SIX______ONE__, gp_EGW__ZERO____THREE____THREE____TWO____ZERO______FOUR____SIX______ONE__

Subsystem: octanoyl-[acyl-carrier protein] biosynthesis (mitochondria, yeast)